Methylocella (SergioBordel/ModelsMethanotrophs): Fatty Acid Degradation
Organism: an organism or community that the file does not name
5 reactions and 5 genes.
The model file names no subsystems; reactions are grouped by the subsystem or pathway that their identifiers have in BiGG, VMH, KEGG or MetaCyc, so a group may be only a fragment of its pathway.

1. Acetyl-CoA:acetyl-CoA C-acetyltransferase (rxn00178_c0), EC 2.3.1.9
   2 Acetyl-CoA → CoA + Acetoacetyl-CoA  (cytosol_0)

2. (S)-3-Hydroxybutanoyl-CoA:NAD+ oxidoreductase (rxn01451_c0), EC 1.1.1.211, 1.1.1.35
   NAD + (S)-3-Hydroxybutyryl-CoA ⇌ NADH + H+ + Acetoacetyl-CoA  (cytosol_0)
   Genes: 6666666_._455589_._peg_._1623

3. primary_alcohol:NAD+ oxidoreductase (rxn05871_c0), EC 1.1.1.1, 1.1.1.71
   NAD + 1-Alcohol ⇌ NADH + H+ + RCHO  (cytosol_0)
   Genes: 6666666_._455589_._peg_._2832 or 6666666_._455589_._peg_._2309 or 6666666_._455589_._peg_._2119 or 6666666_._455589_._peg_._3473

4. (S)-3-Hydroxybutanoyl-CoA 3-epimerase (rxn02345_c0), EC 5.1.2.3
   (S)-3-Hydroxybutyryl-CoA ⇌ (R)-3-Hydroxybutanoyl-CoA  (cytosol_0)

5. (S)-3-Hydroxybutanoyl-CoA hydro-lyase (rxn02167_c0), EC 4.2.1.-, 4.2.1.17, 4.2.1.55
   (S)-3-Hydroxybutyryl-CoA ⇌ H2O + Crotonyl-CoA  (cytosol_0)
   Genes: 6666666_._455589_._peg_._1623

Genes: 6666666_._455589_._peg_._2832, 6666666_._455589_._peg_._2309, 6666666_._455589_._peg_._2119, 6666666_._455589_._peg_._3473, 6666666_._455589_._peg_._1623